A KEGG organism pathway
Organism: Caldalkalibacillus thermarum (Prokaryotes > Bacteria > Bacilli > Caldalkalibacillus)
Genes are placed on KEGG's reference pathway by orthology. The organism may not use every step.
Only part of this genome's gene assignments is listed here.

Reaction sequence 1
1) IMP => Xanthosine 5'-phosphate. IMP + NAD+ + H2O <=> Xanthosine 5'-phosphate + NADH + H+ (R01130, EC 1.1.1.205). Catalysed by IMP dehydrogenase: guaB (HUR95_02565).
2) Xanthosine 5'-phosphate => GMP. ATP + Xanthosine 5'-phosphate + Ammonia <=> AMP + Diphosphate + GMP (R01230, EC 6.3.5.2). Catalysed by GMP synthase (glutamine-hydrolysing): guaA (HUR95_04345). Alternatively: ATP + Xanthosine 5'-phosphate + L-Glutamine + H2O <=> AMP + Diphosphate + GMP + L-Glutamate (R01231, EC 6.3.5.2). Catalysed by GMP synthase (glutamine-hydrolysing): guaA.
3) GMP <=> GDP. ATP + GMP <=> ADP + GDP (R00332, EC 2.7.4.8). Catalysed by guanylate kinase: HUR95_06350, gmk (HUR95_10445).
4) GDP <=> GTP. ATP + GDP <=> ADP + GTP (R00330, EC 2.7.4.6). Catalysed by nucleoside-diphosphate kinase: ndk (HUR95_09975).

Reaction sequence 2
1) UMP <=> UDP. ATP + UMP <=> ADP + UDP (R00158, EC 2.7.4.22). Catalysed by uridylate kinase: pyrH (HUR95_11710).
2) UDP <=> UTP. ATP + UDP <=> ADP + UTP (R00156, EC 2.7.4.6). Catalysed by nucleoside-diphosphate kinase: ndk.
3) UTP => CTP. ATP + UTP + Ammonia <=> ADP + Orthophosphate + CTP (R00571, EC 6.3.4.2). Catalysed by CTP synthase: HUR95_01885. Alternatively: ATP + UTP + L-Glutamine + H2O <=> ADP + Orthophosphate + CTP + L-Glutamate (R00573, EC 6.3.4.2). Catalysed by CTP synthase: HUR95_01885.
4) CTP <=> CDP. ATP + CDP <=> ADP + CTP (R00570, EC 2.7.4.6). Catalysed by nucleoside-diphosphate kinase: ndk.

Reaction sequence 3
1) IMP => N6-(1,2-Dicarboxyethyl)-AMP. GTP + IMP + L-Aspartate <=> GDP + Orthophosphate + N6-(1,2-Dicarboxyethyl)-AMP (R01135, EC 6.3.4.4). Catalysed by adenylosuccinate synthase: HUR95_02265.
2) N6-(1,2-Dicarboxyethyl)-AMP => AMP. N6-(1,2-Dicarboxyethyl)-AMP <=> Fumarate + AMP (R01083, EC 4.3.2.2). Catalysed by adenylosuccinate lyase: purB (HUR95_04515).
3) AMP <=> ADP. ATP + AMP <=> 2 ADP (R00127, EC 2.7.4.3). Catalysed by adenylate kinase: HUR95_03330.
4) ADP <=> ATP. ATP + NDP <=> ADP + Nucleoside triphosphate (R00331, EC 2.7.4.6). Catalysed by nucleoside-diphosphate kinase: ndk.

Reaction sequence 4
1) ADP => dADP. dADP + Thioredoxin disulfide + H2O <=> Thioredoxin + ADP (R02017, EC 1.17.4.1). Catalysed by ribonucleoside-diphosphate reductase alpha chain: HUR95_09905.
2) dADP <=> dATP. ATP + dADP <=> ADP + dATP (R01137, EC 2.7.4.6). Catalysed by nucleoside-diphosphate kinase: ndk.
3) New starting compound: GDP => dGDP. dGDP + Thioredoxin disulfide + H2O <=> GDP + Thioredoxin (R02019, EC 1.17.4.1). Catalysed by ribonucleoside-diphosphate reductase alpha chain: HUR95_09905.
4) dGDP <=> dGTP. ATP + dGDP <=> ADP + dGTP (R01857, EC 2.7.4.6). Catalysed by nucleoside-diphosphate kinase: ndk.
5) New starting compound: CDP => dCDP. dCDP + Thioredoxin disulfide + H2O <=> Thioredoxin + CDP (R02024, EC 1.17.4.1). Catalysed by ribonucleoside-diphosphate reductase alpha chain: HUR95_09905.
6) dCDP <=> dCTP. ATP + dCDP <=> ADP + dCTP (R02326, EC 2.7.4.6). Catalysed by nucleoside-diphosphate kinase: ndk.
7) New starting compound: UDP <=> dUDP. dUDP + Thioredoxin disulfide + H2O <=> Thioredoxin + UDP (R02018, EC 1.17.4.1). Catalysed by ribonucleoside-diphosphate reductase alpha chain: HUR95_09905.
8) dUDP <=> dUTP. ATP + dUDP <=> ADP + dUTP (R02331, EC 2.7.4.6). Catalysed by nucleoside-diphosphate kinase: ndk.

Reaction sequence 5 (genes listed for only part of it)
1) UDP <=> dUDP. Reaction R02018 (HUR95_09905), as in step 7 of reaction sequence 4.
2) dUDP <=> dUTP. Reaction R02331 (ndk), as in step 8 of reaction sequence 4.
3) dUTP => dUMP. Reaction R02100.
4) dUMP => dTMP. 5,10-Methylenetetrahydrofolate + dUMP + NADPH + H+ <=> Tetrahydrofolate + dTMP + NADP+ (R06613, EC 2.1.1.148). Catalysed by thymidylate synthase (FAD): thyX (HUR95_16250).
5) dTMP => dTDP. ATP + dTMP <=> ADP + dTDP (R02094, EC 2.7.4.9). Catalysed by dTMP kinase: tmk (HUR95_02675).
6) dTDP <=> dTTP. ATP + dTDP <=> ADP + dTTP (R02093, EC 2.7.4.6). Catalysed by nucleoside-diphosphate kinase: ndk.

Further reactions
Adenosine => Inosine. Adenosine + H2O <=> Inosine + Ammonia (R01560, EC 3.5.4.4). Catalysed by purine-nucleoside/S-methyl-5'-thioadenosine phosphorylase / adenosine deaminase: pgeF (HUR95_12380).
Inosine <=> Hypoxanthine. Inosine + Orthophosphate <=> Hypoxanthine + alpha-D-Ribose 1-phosphate (R01863, EC 2.4.2.1). Catalysed by purine-nucleoside phosphorylase: HUR95_12745, HUR95_12750; purine-nucleoside/S-methyl-5'-thioadenosine phosphorylase / adenosine deaminase: pgeF.
Guanosine <=> Guanine. Guanosine + Orthophosphate <=> Guanine + alpha-D-Ribose 1-phosphate (R02147, EC 2.4.2.1). Catalysed by purine-nucleoside phosphorylase: HUR95_12745, HUR95_12750; purine-nucleoside/S-methyl-5'-thioadenosine phosphorylase / adenosine deaminase: pgeF.
Adenine <=> AMP. AMP + Diphosphate <=> Adenine + 5-Phospho-alpha-D-ribose 1-diphosphate (R00190, EC 2.4.2.7). Catalysed by adenine phosphoribosyltransferase: HUR95_14695.
Adenine => Hypoxanthine. Adenine + H2O <=> Hypoxanthine + Ammonia (R01244, EC 3.5.4.2). Catalysed by adenine deaminase: HUR95_04640.
Hypoxanthine => IMP. IMP + Diphosphate <=> Hypoxanthine + 5-Phospho-alpha-D-ribose 1-diphosphate (R01132, EC 2.4.2.8). Catalysed by hypoxanthine phosphoribosyltransferase: hpt (HUR95_02875).
Deoxyguanosine <=> Guanine. Deoxyguanosine + Orthophosphate <=> Guanine + 2-Deoxy-D-ribose 1-phosphate (R01969, EC 2.4.2.1). Catalysed by purine-nucleoside phosphorylase: HUR95_12745, HUR95_12750.
Guanine => GMP. GMP + Diphosphate <=> Guanine + 5-Phospho-alpha-D-ribose 1-diphosphate (R01229, EC 2.4.2.8). Catalysed by hypoxanthine phosphoribosyltransferase: hpt.
dGMP <=> dGDP. ATP + dGMP <=> ADP + dGDP (R02090, EC 2.7.4.8). Catalysed by guanylate kinase: HUR95_06350, gmk.
Uracil => UMP. UMP + Diphosphate <=> Uracil + 5-Phospho-alpha-D-ribose 1-diphosphate (R00966, EC 2.4.2.9). Catalysed by uracil phosphoribosyltransferase: upp (HUR95_01780); pyrimidine operon attenuation protein / uracil phosphoribosyltransferase: pyrR (HUR95_10315).
Uridine => UMP. ATP + Uridine <=> ADP + UMP (R00964, EC 2.7.1.48). Catalysed by uridine kinase: udk (HUR95_14575).
Uridine => UMP. GTP + Uridine <=> GDP + UMP (R00968, EC 2.7.1.48). Catalysed by uridine kinase: udk.
Uridine <=> Uracil. Uridine + Orthophosphate <=> Uracil + alpha-D-Ribose 1-phosphate (R01876, EC 2.4.2.2). Catalysed by pyrimidine-nucleoside phosphorylase: HUR95_12740.
Cytidine => CMP. ATP + Cytidine <=> ADP + CMP (R00513, EC 2.7.1.48). Catalysed by uridine kinase: udk.
CMP <=> CDP. ATP + CMP <=> ADP + CDP (R00512, EC 2.7.4.25). Catalysed by CMP/dCMP kinase: cmk (HUR95_09455).
Cytidine => CMP. GTP + Cytidine <=> GDP + CMP (R00517, EC 2.7.1.48). Catalysed by uridine kinase: udk.
Cytidine => Uridine. Cytidine + H2O <=> Uridine + Ammonia (R01878, EC 3.5.4.5). Catalysed by cytidine deaminase: HUR95_14105.
Cytidine <=> Cytosine. Cytidine + Orthophosphate <=> Cytosine + alpha-D-Ribose 1-phosphate (R02296, EC 2.4.2.2). Catalysed by pyrimidine-nucleoside phosphorylase: HUR95_12740.
dCMP => dUMP. dCMP + H2O <=> dUMP + Ammonia (R01663, EC 3.5.4.12). Catalysed by dCMP deaminase: HUR95_14325.
dUMP => dUDP. ATP + dUMP <=> ADP + dUDP (R02098, EC 2.7.4.9). Catalysed by dTMP kinase: tmk.
Deoxyuridine => dUMP. ATP + Deoxyuridine <=> ADP + dUMP (R02099, EC 2.7.1.21). Catalysed by thymidine kinase: HUR95_01835, HUR95_15935, HUR95_15960.
dCMP <=> dCDP. ATP + dCMP <=> ADP + dCDP (R01665, EC 2.7.4.25). Catalysed by CMP/dCMP kinase: cmk.
Deoxycytidine => Deoxyuridine. Deoxycytidine + H2O <=> Deoxyuridine + Ammonia (R02485, EC 3.5.4.5). Catalysed by cytidine deaminase: HUR95_14105.
Thymidine => dTMP. ATP + Thymidine <=> ADP + dTMP (R01567, EC 2.7.1.21). Catalysed by thymidine kinase: HUR95_01835, HUR95_15935, HUR95_15960.
Thymidine <=> Thymine. Thymidine + Orthophosphate <=> Thymine + 2-Deoxy-D-ribose 1-phosphate (R01570, EC 2.4.2.2). Catalysed by pyrimidine-nucleoside phosphorylase: HUR95_12740.
dTTP => dTMP. dTTP + H2O <=> dTMP + Diphosphate (R11323, EC 3.6.1.-). Catalysed by nucleoside triphosphate pyrophosphatase: HUR95_14890.
Adenosine <=> Adenine. Adenosine + Orthophosphate <=> Adenine + alpha-D-Ribose 1-phosphate (R01561, EC 2.4.2.1). Catalysed by purine-nucleoside phosphorylase: HUR95_12745, HUR95_12750; purine-nucleoside/S-methyl-5'-thioadenosine phosphorylase / adenosine deaminase: pgeF.
Xanthine => Xanthosine 5'-phosphate. Xanthosine 5'-phosphate + Diphosphate <=> Xanthine + 5-Phospho-alpha-D-ribose 1-diphosphate (R02142, EC 2.4.2.8). Catalysed by hypoxanthine phosphoribosyltransferase: hpt.
Xanthosine <=> Xanthine. Xanthosine + Orthophosphate <=> Xanthine + alpha-D-Ribose 1-phosphate (R02297, EC 2.4.2.1). Catalysed by purine-nucleoside phosphorylase: HUR95_12745, HUR95_12750.
UTP => UMP. UTP + H2O <=> UMP + Diphosphate (R00662, EC 3.6.1.-). Catalysed by nucleoside triphosphate pyrophosphatase: HUR95_14890.
CTP => CMP. CTP + H2O <=> CMP + Diphosphate (R00515, EC 3.6.1.-). Catalysed by nucleoside triphosphate pyrophosphatase: HUR95_14890.
XTP => Xanthosine 5'-phosphate. XTP + H2O <=> Xanthosine 5'-phosphate + Diphosphate (R02720, EC 3.6.1.66). Catalysed by XTP/dITP diphosphohydrolase: HUR95_15065.
dIDP <=> dITP. ATP + dIDP <=> ADP + dITP (R03530, EC 2.7.4.6). Catalysed by nucleoside-diphosphate kinase: ndk.
dITP => 2'-Deoxyinosine 5'-phosphate. dITP + H2O <=> 2'-Deoxyinosine 5'-phosphate + Diphosphate (R03531, EC 3.6.1.66). Catalysed by XTP/dITP diphosphohydrolase: HUR95_15065.
Deoxyinosine <=> Hypoxanthine. Deoxyinosine + Orthophosphate <=> Hypoxanthine + 2-Deoxy-D-ribose 1-phosphate (R02748, EC 2.4.2.1). Catalysed by purine-nucleoside phosphorylase: HUR95_12745, HUR95_12750.
XTP => XDP. XTP + H2O <=> XDP + Orthophosphate (R12589, EC 3.6.1.73). Catalysed by inosine/xanthosine triphosphatase: HUR95_08950, HUR95_10385.
ITP => IDP. ITP + H2O <=> IDP + Orthophosphate (R00719, EC 3.6.1.73). Catalysed by inosine/xanthosine triphosphatase: HUR95_08950, HUR95_10385.
IDP <=> ITP. ATP + IDP <=> ADP + ITP (R00722, EC 2.7.4.6). Catalysed by nucleoside-diphosphate kinase: ndk.
dAMP <=> dADP. ATP + dAMP <=> ADP + dADP (R01547, EC 2.7.4.3). Catalysed by adenylate kinase: HUR95_03330.
Deoxyadenosine <=> Adenine. Deoxyadenosine + Orthophosphate <=> Adenine + 2-Deoxy-D-ribose 1-phosphate (R02557, EC 2.4.2.1). Catalysed by purine-nucleoside phosphorylase: HUR95_12745, HUR95_12750.

Name of this pathway: Nucleotide metabolism - Caldalkalibacillus thermarum
KEGG pathway cthu01232
Class: Pathway map

Modules complete in this genome
Adenine ribonucleotide biosynthesis, IMP => ADP,ATP (M00049)
Guanine ribonucleotide biosynthesis, IMP => GDP,GTP (M00050)
Pyrimidine ribonucleotide biosynthesis, UMP => UDP/UTP,CDP/CTP (M00052)
